One subsystem of 2702.93 (emmamglass/bacterialvaginosis_interactions), a genome-scale metabolic model of Gardnerella vaginalis: 10 reactions and 9 genes.
The model file names no subsystems; reactions are grouped by the subsystem or pathway that their identifiers have in BiGG, VMH, KEGG or MetaCyc, so a group may be only a fragment of its pathway.
The model names genes by KEGG entries, such as lpl:lp_3556. These are probably homologs, not this organism's own genes.

1. ATP:D-ribulose 5-phosphotransferase, EC 2.7.1.16
   alpha-D-Ribulose + ATP <=> ADP + D-Ribulose5-phosphate + H+  (cytosol)
   Genes: lpl:lp_3556

2. D-Altronate:NAD+ 3-oxidoreductase, EC 1.1.1.58
   D-Altronate + NAD <=> D-Tagaturonate + NADH + H+  (cytosol)
   Genes: sbu:SpiBuddy_3010

3. D-xylose aldose-ketose-isomerase, EC 5.3.1.5
   alpha-D-Xylose <=> D-Lyxulose  (cytosol)
   Genes: badl:BADO_0427

4. Xylulokinase, EC 2.7.1.17
   D-Lyxulose + ATP <=> D-Xylulose5-phosphate + ADP + H+  (cytosol)
   Genes: bgx:ESN35_08215

5. L-ribulose-5-phosphate 4-epimerase, EC 5.1.3.4
   L-ribulose-5-phosphate <=> D-Xylulose5-phosphate  (cytosol)
   Genes: bgx:ESN35_01825

6. 2-Dehydro-3-Deoxy-D-Pentonate Glycolaldehyde-Lyase (Pyruvate-Forming), EC 4.1.2.28
   2-Dehydro-3-deoxy-D-xylonate <=> Pyruvate + Glycolaldehyde  (cytosol)
   Genes: mart:BTR34_16285

7. D-xylose:NADP+ 1-oxidoreductase, EC 1.1.1.179
   beta-D-Xylose + NADP <=> D-Xylonolactone + NADPH + H+  (cytosol)
   Genes: pkb:B4V02_20495

8. L-Arabinose aldose-ketose-isomerase, EC 5.3.1.4
   alpha-L-Arabinose <=> L-Ribulose  (cytosol)
   Genes: pdo:PSDT_0307

9. ATP:L-ribulose 5-phosphotransferase, EC 2.7.1.16
   L-Ribulose + ATP <=> L-ribulose-5-phosphate + ADP + H+  (cytosol)
   Genes: lpl:lp_3556

10. GALU, EC 2.7.7.9
   UTP + Glucose-1-phosphate <=> PPi + UDP-glucose  (cytosol)
   Genes: sij:SCIP_0699

Subsystem: Pentose and glucuronate interconversions